Pathway: Oxidative phosphorylation - Labrenzia sp. CP4
KEGG pathway lap00190
Organism: Labrenzia sp. CP4 (Prokaryotes > Bacteria > Alphaproteobacteria > Labrenzia)
Projected from a reference pathway through KEGG orthologs, so not all of it need apply to this organism.
Only part of this genome's gene assignments is listed here.
Class: Metabolism > Energy metabolism

[Reactions]
* Succinate + Quinone => Fumarate + Hydroquinone. Quinone + Succinate <=> Hydroquinone + Fumarate (R02164, EC 1.3.5.1). Catalysed by succinate dehydrogenase flavoprotein subunit: ACP90_25745; succinate dehydrogenase iron-sulfur subunit: ACP90_25735; succinate dehydrogenase cytochrome b subunit: ACP90_25755; succinate dehydrogenase membrane anchor subunit: ACP90_25750.
* Ubiquinone + NADH + H+ => Ubiquinol + NAD+. Ubiquinone + NADH + H+ + 4 H+ <=> Ubiquinol + NAD+ + 4 H+ (R11945, EC 7.1.1.2). Catalysed by NADH-quinone oxidoreductase subunit A: ACP90_13665; NADH-quinone oxidoreductase subunit B: ACP90_13670; NADH-quinone oxidoreductase subunit C: ACP90_13675; NADH-quinone oxidoreductase subunit D: ACP90_13685; NADH-quinone oxidoreductase subunit E: ACP90_13690; NADH-quinone oxidoreductase subunit F: ACP90_13695; NADH-quinone oxidoreductase subunit G: ACP90_13700; NADH-quinone oxidoreductase subunit H: ACP90_13705; NADH-quinone oxidoreductase subunit I: ACP90_13715; NADH-quinone oxidoreductase subunit J: ACP90_13720; NADH-quinone oxidoreductase subunit K: ACP90_13725; NADH-quinone oxidoreductase subunit L: ACP90_13730; NADH-quinone oxidoreductase subunit M: ACP90_13735; NADH-quinone oxidoreductase subunit N: ACP90_13740.

[Other genes on the map]
* ACP90_21475: cytochrome C oxidase [K00404; EC 7.1.1.9]
* ACP90_21460: cytochrome Cbb3 [K00406]
* ACP90_07225: ubiquinol-cytochrome C reductase [K00411; EC 7.1.1.8]
* ACP90_16545: membrane protein [K00424; EC 7.1.1.7]
* ACP90_16555: cytochrome d terminal oxidase subunit 1 [K00425; EC 7.1.1.7]
* ACP90_16550: cytochrome d ubiquinol oxidase subunit 2 [K00426; EC 7.1.1.7]
* ACP90_16965: polyphosphate kinase [K00937; EC 2.7.4.1]
* ACP90_01985: inorganic pyrophosphatase [K01507; EC 3.6.1.1]
* ACP90_22700: ATP F0F1 synthase subunit B' [K02109]
* ACP90_25540: ATP F0F1 synthase subunit alpha [K02111; EC 7.1.2.2, 7.2.2.1]
* ACP90_25530: ATP synthase F0F1 subunit beta [K02112; EC 7.1.2.2, 7.2.2.1]
* atpC (ACP90_25525): F-type H+-transporting ATPase subunit epsilon [K02114]
* ACP90_25535: ATP synthase F0F1 subunit gamma [K02115]
* ACP90_26970: ATP synthase subunit A [K02117; EC 7.1.2.2, 7.2.2.1]
* ACP90_27000: ATP synthase subunit B [K02118]
* ACP90_26980: ATP synthase subunit E [K02121]
* ACP90_22975: protoheme IX farnesyltransferase [K02257; EC 2.5.1.141]
* ACP90_22965: cytochrome C oxidase assembly protein [K02258]
* ACP90_17800: heme A synthase [K02259; EC 1.17.99.9]
* ACP90_22980: cytochrome C oxidase subunit I [K02274; EC 7.1.1.9]
* ACP90_22985: cytochrome B561 [K02275; EC 7.1.1.9]
* ACP90_22960: cytochrome B562 [K02276; EC 7.1.1.9]
* ACP90_12510: ubiquinol oxidase subunit II [K02297; EC 7.1.1.3]
* ACP90_12515: cytochrome o ubiquinol oxidase subunit I [K02298; EC 7.1.1.3]
* ACP90_12520: hypothetical protein [K02299]
* ACP90_23385: cytochrome C [K08738]
* ACP90_27770: hypothetical protein [K08738]
* ACP90_03125: polyphosphate kinase [K22468; EC 2.7.4.34]

[Modules complete in this genome]
* Cytochrome c oxidase, cbb3-type (M00156)
* Cytochrome bd ubiquinol oxidase (M00153)
* NADH:quinone oxidoreductase, prokaryotes (M00144)
* Succinate dehydrogenase, prokaryotes (M00149)
* Cytochrome bc1 complex respiratory unit (M00151)
* Cytochrome c oxidase, prokaryotes (M00155)
* F-type ATPase, prokaryotes and chloroplasts (M00157)
